universe_cyanobacteria (cdanielmachado/carveme): Phosphate and sulfur
Organism: an organism or community that the file does not name
8 reactions.
The model file names no subsystems; reactions are grouped by the subsystem or pathway that their identifiers have in BiGG, VMH, KEGG or MetaCyc, so a group may be only a fragment of its pathway.

1. FMN dependent monooxygenase  ethanesulfonate (FDMO1)
   Ethanesulfonate + Flavin mononucleotide reduced C17H21N4O9P + O2 => Acetaldehyde + FMN C17H19N4O9P + H2O + H+ + Sulfite  (cytosol)

2. Sulfite reductase  NADPH2 (SULR_1), EC 1.8.1.2
   3 H2O + Hydrogen sulfide + 3 Nicotinamide adenine dinucleotide phosphate <=> 5 H+ + 3 Nicotinamide adenine dinucleotide phosphate - reduced + Sulfite  (cytosol)

3. FMN dependent monooxygenase  butanesulfonate (FDMO2_1)
   Butanesulfonate + Flavin mononucleotide reduced C17H21N4O9P + O2 => Butanal + FMN C17H19N4O9P + H2O + H+ + Sulfite  (cytosol)

4. FMN dependent monooxygenase  hexanesulfonate (FDMO3_1)
   Flavin mononucleotide reduced C17H21N4O9P + Hexanesulfonate + O2 => FMN C17H19N4O9P + H2O + H+ + Hexanal + Sulfite  (cytosol)

5. FMN dependent monooxygenase  taurine (FDMO4_1)
   Flavin mononucleotide reduced C17H21N4O9P + O2 + Taurine => Aminoacetaldehyde C2H5NO + FMN C17H19N4O9P + H2O + H+ + Sulfite  (cytosol)

6. FMN dependent monooxygenase  sulfoacetate (FDMO5_1)
   Flavin mononucleotide reduced C17H21N4O9P + O2 + Sulfoacetate => FMN C17H19N4O9P + Glyoxylate + H2O + H+ + Sulfite  (cytosol)

7. FMN dependent monooxygenase  isethionate (FDMO6_1)
   Flavin mononucleotide reduced C17H21N4O9P + Isethionate + O2 => FMN C17H19N4O9P + Glycolaldehyde + H2O + H+ + Sulfite  (cytosol)

8. FmnRD dependent monooxygenase  methanesulfonate (FDMO_1)
   Flavin mononucleotide reduced C17H21N4O9P + Methanesulfonate + O2 => Formaldehyde + FMN C17H19N4O9P + H2O + H+ + Sulfite  (cytosol)